Fatty acid biosynthesis in Arthrobacter chlorophenolicus (strain A6 / ATCC 700700 / DSM 12829 / JCM 12360)
Subsystem of Path2Models BMID000000141530, a genome-scale metabolic model of Arthrobacter chlorophenolicus (strain A6 / ATCC 700700 / DSM 12829 / JCM 12360). It holds 36 reactions and 16 genes.
The model assigns no subsystems; reactions are grouped by the KEGG pathway of their KEGG reaction, so a group may be only a fragment of its pathway. Arrows are two-way because the pipeline did not curate directions.

1. R07765, EC 1.3.1.93
   H(+) + NADH(2-) + (2E)-Octadecenoyl-[acp] ⇌ Octadecanoyl-[acyl-carrier protein] + NAD(+)  (intracellular)
   Genes: Achl_4547
   KEGG R07765

2. Hexadecanoyl-[acyl-carrier protein]:malonyl-CoA C-acyltransferase(decarboxylating, oxoacyl- and enoyl-reducing), EC 1.3.1.9, 2.3.1.86
   H(+) + NADH(2-) + trans-Hexadec-2-enoyl-[acp] ⇌ NAD(+) + palmitoyl-[acyl-carrier protein]  (intracellular)
   Genes: Achl_4547
   KEGG R04969

3. R07762, EC 2.3.1.179, 2.3.1.199, 2.3.1.41
   CO(2) + 3-Oxostearoyl-[acp] + holo-[acyl-carrier protein] ⇌ carboxyacetyl-[acyl-carrier protein] + palmitoyl-[acyl-carrier protein]  (intracellular)
   Genes: Achl_0347 or Achl_2208 or Achl_4576
   KEGG R07762

4. Hexadecanoyl-[acyl-carrier protein:malonyl-CoA C-acyltransferase(decarboxylating, oxoacyl- and enoyl-reducing and thioester-hydrolysing), EC 1.3.1.10, 2.3.1.85
   H(+) + trans-Hexadec-2-enoyl-[acp] + NADPH ⇌ NADP(+) + palmitoyl-[acyl-carrier protein]  (intracellular)
   Genes: Achl_4547
   KEGG R04970

5. R07763, EC 1.1.1.100
   H(+) + 3-Oxostearoyl-[acp] + NADPH ⇌ 3-Hydroxyoctadecanoyl-[acp] + NADP(+)  (intracellular)
   Genes: Achl_1872 or Achl_1892 or Achl_2758 or Achl_3307
   KEGG R07763

6. (3R)-3-Hydroxypalmitoyl-[acyl-carrier-protein]:NADP+ oxidoreductase, EC 1.1.1.100, 2.3.1.85, 2.3.1.86
   H(+) + 3-oxopalmitoyl-[acyl-carrier protein] + NADPH ⇌ (3R)-3-Hydroxypalmitoyl-[acyl-carrier protein] + NADP(+)  (intracellular)
   Genes: Achl_1872 or Achl_1892 or Achl_2758 or Achl_3307
   KEGG R04543

7. (3R)-3-Hydroxytetradecanoyl-[acyl-carrier-protein]:NADP+ oxidoreductase, EC 1.1.1.100, 2.3.1.85, 2.3.1.86
   H(+) + 3-Oxotetradecanoyl-[acp] + NADPH ⇌ (3R)-3-Hydroxytetradecanoyl-[acyl-carrier protein] + NADP(+)  (intracellular)
   Genes: Achl_1872 or Achl_1892 or Achl_2758 or Achl_3307
   KEGG R04566

8. (3R)-3-Hydroxydodecanoyl-[acyl-carrier-protein]:NADP+ oxidoreductase, EC 1.1.1.100, 2.3.1.85, 2.3.1.86
   H(+) + 3-Oxododecanoyl-[acp] + NADPH ⇌ (R)-3-Hydroxydodecanoyl-[acp] + NADP(+)  (intracellular)
   Genes: Achl_1872 or Achl_1892 or Achl_2758 or Achl_3307
   KEGG R04964

9. (3R)-3-Hydroxydecanoyl-[acyl-carrier-protein]:NADP+ oxidoreductase, EC 1.1.1.100, 2.3.1.85, 2.3.1.86
   H(+) + 3-Oxodecanoyl-[acp] + NADPH ⇌ (3R)-3-Hydroxydecanoyl-[acyl-carrier protein] + NADP(+)  (intracellular)
   Genes: Achl_1872 or Achl_1892 or Achl_2758 or Achl_3307
   KEGG R04534

10. (3R)-3-Hydroxyoctanoyl-[acyl-carrier-protein]:NADP+ oxidoreductase, EC 1.1.1.100, 2.3.1.85, 2.3.1.86
   H(+) + 3-Oxooctanoyl-[acp] + NADPH ⇌ (3R)-3-Hydroxyoctanoyl-[acyl-carrier protein] + NADP(+)  (intracellular)
   Genes: Achl_1872 or Achl_1892 or Achl_2758 or Achl_3307
   KEGG R04536

11. (3R)-3-Hydroxyhexanoyl-[acyl-carrier-protein]:NADP+ oxidoreductase, EC 1.1.1.100, 2.3.1.85, 2.3.1.86
   H(+) + 3-Oxohexanoyl-[acp] + NADPH ⇌ (R)-3-Hydroxyhexanoyl-[acp] + NADP(+)  (intracellular)
   Genes: Achl_1872 or Achl_1892 or Achl_2758 or Achl_3307
   KEGG R04953

12. (3R)-3-Hydroxybutanoyl-[acyl-carrier protein]:NADP+ oxidoreductase, EC 1.1.1.100, 2.3.1.85, 2.3.1.86
   H(+) + acetoacetyl-[acyl-carrier protein] + NADPH ⇌ NADP(+) + (3R)-3-Hydroxybutanoyl-[acyl-carrier protein]  (intracellular)
   Genes: Achl_1872 or Achl_1892 or Achl_2758 or Achl_3307
   KEGG R04533

13. Tetradecanoyl-[acyl-carrier protein]:malonyl-CoA C-acyltransferase(decarboxylating, oxoacyl- and enoyl-reducing and thioester-hydrolysing), EC 1.3.1.10, 2.3.1.85
   H(+) + trans-Tetradec-2-enoyl-[acp] + NADPH ⇌ NADP(+) + myristoyl-[acyl-carrier protein]  (intracellular)
   Genes: Achl_4547
   KEGG R04967

14. Tetradecanoyl-[acyl-carrier protein]:malonyl-[acyl-carrier-protein] C-acyltransferase (decarboxylating), EC 2.3.1.179, 2.3.1.180, 2.3.1.41, 2.3.1.85, 2.3.1.86
   CO(2) + 3-oxopalmitoyl-[acyl-carrier protein] + holo-[acyl-carrier protein] ⇌ carboxyacetyl-[acyl-carrier protein] + myristoyl-[acyl-carrier protein]  (intracellular)
   Genes: Achl_0347 or Achl_2208 or Achl_4576
   KEGG R04968

15. Acyl-[acyl-carrier-protein]:malonyl-[acyl-carrier-protein] C-acyltransferase (decarboxylating), EC 2.3.1.179, 2.3.1.180, 2.3.1.41, 2.3.1.85, 2.3.1.86
   acetyl-[acyl-carrier protein] + carboxyacetyl-[acyl-carrier protein] ⇌ acetoacetyl-[acyl-carrier protein] + CO(2) + holo-[acyl-carrier protein]  (intracellular)
   Genes: Achl_0446 or Achl_2206 or Achl_2367 or Achl_0347 or Achl_2208 or Achl_4576
   KEGG R04355

16. acetyl-CoA:[acyl-carrier-protein] S-acetyltransferase, EC 2.3.1.179, 2.3.1.180, 2.3.1.38, 2.3.1.41, 2.3.1.85, 2.3.1.86
   CoA + acetyl-[acyl-carrier protein] ⇌ acetyl-CoA(4-) + holo-[acyl-carrier protein]  (intracellular)
   Genes: Achl_0446 or Achl_2206 or Achl_2367
   KEGG R01624

17. dodecanoyl-[acyl-carrier-protein]:malonyl-[acyl-carrier-protein] C-acyltransferase (decarboxylating), EC 2.3.1.179, 2.3.1.180, 2.3.1.41, 2.3.1.85, 2.3.1.86
   CO(2) + 3-Oxotetradecanoyl-[acp] + holo-[acyl-carrier protein] ⇌ carboxyacetyl-[acyl-carrier protein] + a dodecanoyl-[acp]  (intracellular)
   Genes: Achl_0347 or Achl_2208 or Achl_4576
   KEGG R04726

18. Dodecanoyl-[acyl-carrier protein]:malonyl-CoA C-acyltransferase(decarboxylating, oxoacyl- and enoyl-reducing), EC 1.3.1.9, 2.3.1.86
   H(+) + NADH(2-) + trans-Dodec-2-enoyl-[acp] ⇌ a dodecanoyl-[acp] + NAD(+)  (intracellular)
   Genes: Achl_4547
   KEGG R04724

19. Dodecanoyl-[acyl-carrier protein]: malonyl-CoA C-acyltransferase(decarboxylating, oxoacyl- and enoyl-reducing and thioester-hydrolysing), EC 1.3.1.10, 2.3.1.85
   H(+) + trans-Dodec-2-enoyl-[acp] + NADPH ⇌ NADP(+) + a dodecanoyl-[acp]  (intracellular)
   Genes: Achl_4547
   KEGG R04725

20. Dodecanoyl-[acyl-carrier-protein] hydrolase, EC 3.1.2.14, 3.1.2.21
   H2O + a dodecanoyl-[acp] ⇌ H(+) + laurate + holo-[acyl-carrier protein]  (intracellular)
   KEGG R04014

21. Decanoyl-[acyl-carrier protein]:malonyl-[acyl-carrier-protein] C-acyltransferase (decarboxylating), EC 2.3.1.179, 2.3.1.180, 2.3.1.41, 2.3.1.85, 2.3.1.86
   CO(2) + 3-Oxododecanoyl-[acp] + holo-[acyl-carrier protein] ⇌ decanoyl-[acyl-carrier protein] + carboxyacetyl-[acyl-carrier protein]  (intracellular)
   Genes: Achl_0347 or Achl_2208 or Achl_4576
   KEGG R04963

22. Decanoyl-[acyl-carrier protein]:malonyl-CoA C-acyltransferase(decarboxylating, oxoacyl- and enoyl-reducing), EC 1.3.1.9, 2.3.1.86
   H(+) + NADH(2-) + trans-Dec-2-enoyl-[acp] ⇌ decanoyl-[acyl-carrier protein] + NAD(+)  (intracellular)
   Genes: Achl_4547
   KEGG R04961

23. Decanoyl-[acyl-carrier protein]:malonyl-CoA C-acyltransferase(decarboxylating, oxoacyl- and enoyl-reducing and thioester-hydrolysing), EC 1.3.1.10, 2.3.1.85
   H(+) + trans-Dec-2-enoyl-[acp] + NADPH ⇌ decanoyl-[acyl-carrier protein] + NADP(+)  (intracellular)
   Genes: Achl_4547
   KEGG R04962

24. Octanoyl-[acyl-carrier protein]:malonyl-CoA C-acyltransferase(decarboxylating, oxoacyl- and enoyl-reducing and thioester-hydrolysing), EC 1.3.1.10, 2.3.1.85
   H(+) + trans-Oct-2-enoyl-[acp] + NADPH ⇌ NADP(+) + octanoyl-[acyl-carrier protein]  (intracellular)
   Genes: Achl_4547
   KEGG R04959

25. Hexanoyl-[acyl-carrier protein]:oxoacyl- and enoyl-reducing and thioester-hydrolysing), EC 1.3.1.10, 2.3.1.85
   H(+) + trans-Hex-2-enoyl-[acp] + NADPH ⇌ Hexanoyl-[acp] + NADP(+)  (intracellular)
   Genes: Achl_4547
   KEGG R04956

26. hexanoyl-[acyl-carrier protein]:malonyl-[acyl-carrier-protein] C-acyltransferase (decarboxylating), EC 2.3.1.179, 2.3.1.180, 2.3.1.41, 2.3.1.85, 2.3.1.86
   CO(2) + 3-Oxooctanoyl-[acp] + holo-[acyl-carrier protein] ⇌ carboxyacetyl-[acyl-carrier protein] + Hexanoyl-[acp]  (intracellular)
   Genes: Achl_0347 or Achl_2208 or Achl_4576
   KEGG R04957

27. Hexanoyl-[acyl-carrier protein]:malonyl-CoA C-acyltransferase(decarboxylating, oxoacyl- and enoyl-reducing), EC 1.3.1.9, 2.3.1.86
   H(+) + NADH(2-) + trans-Hex-2-enoyl-[acp] ⇌ Hexanoyl-[acp] + NAD(+)  (intracellular)
   Genes: Achl_4547
   KEGG R04955

28. Tetradecanoyl-[acyl-carrier protein]:malonyl-CoA C-acyltransferase(decarboxylating, oxoacyl- and enoyl-reducing), EC 1.3.1.9, 2.3.1.86
   H(+) + NADH(2-) + trans-Tetradec-2-enoyl-[acp] ⇌ myristoyl-[acyl-carrier protein] + NAD(+)  (intracellular)
   Genes: Achl_4547
   KEGG R04966

29. Octanoyl-[acyl-carrier protein]:malonyl-CoA C-acyltransferase(decarboxylating, oxoacyl- and enoyl-reducing), EC 1.3.1.9, 2.3.1.86
   H(+) + NADH(2-) + trans-Oct-2-enoyl-[acp] ⇌ NAD(+) + octanoyl-[acyl-carrier protein]  (intracellular)
   Genes: Achl_4547
   KEGG R04958

30. Butyryl-[acyl-carrier protein]:malonyl-CoA C-acyltransferase(decarboxylating, oxoacyl- and enoyl-reducing), EC 1.3.1.9, 2.3.1.86
   H(+) + NADH(2-) + But-2-enoyl-[acyl-carrier protein] ⇌ Butyryl-[acp] + NAD(+)  (intracellular)
   Genes: Achl_4547
   KEGG R04429

31. butyryl-[acyl-carrier protein]:malonyl-[acyl-carrier-protein] C-acyltransferase (decarboxylating), EC 2.3.1.179, 2.3.1.180, 2.3.1.41, 2.3.1.85, 2.3.1.86
   CO(2) + 3-Oxohexanoyl-[acp] + holo-[acyl-carrier protein] ⇌ carboxyacetyl-[acyl-carrier protein] + Butyryl-[acp]  (intracellular)
   Genes: Achl_0347 or Achl_2208 or Achl_4576
   KEGG R04952

32. Butyryl-[acyl-carrier protein]:malonyl-CoA C-acyltransferase(decarboxylating, oxoacyl- and enoyl-reducing and thioester-hydrolysing), EC 1.3.1.10
   H(+) + But-2-enoyl-[acyl-carrier protein] + NADPH ⇌ Butyryl-[acp] + NADP(+)  (intracellular)
   Genes: Achl_4547
   KEGG R04430

33. Octanoyl-[acyl-carrier protein]:malonyl-[acyl-carrier-protein] C-acyltransferase (decarboxylating), EC 2.3.1.179, 2.3.1.180, 2.3.1.41, 2.3.1.85, 2.3.1.86
   CO(2) + 3-Oxodecanoyl-[acp] + holo-[acyl-carrier protein] ⇌ carboxyacetyl-[acyl-carrier protein] + octanoyl-[acyl-carrier protein]  (intracellular)
   Genes: Achl_0347 or Achl_2208 or Achl_4576
   KEGG R04960

34. Malonyl-CoA:[acyl-carrier-protein] S-malonyltransferase, EC 2.3.1.0, 2.3.1.39, 2.3.1.85, 2.3.1.86
   CoA + carboxyacetyl-[acyl-carrier protein] ⇌ malonyl-CoA(5-) + holo-[acyl-carrier protein]  (intracellular)
   Genes: Achl_2205
   KEGG R01626

35. Acetyl-CoA:carbon-dioxide ligase (ADP-forming), EC 6.4.1.2
   H(+) + malonyl-CoA(5-) + ADP + phosphate ⇌ acetyl-CoA(4-) + ATP + bicarbonate  (intracellular)
   Genes: Achl_0275 or Achl_0174 or Achl_1404
   KEGG R00742

36. Palmitate:CoA ligase (AMP-forming), EC 6.2.1.12, 6.2.1.3
   diphosphate(3-) + AMP + palmitoyl-CoA ⇌ palmitate + CoA + ATP  (intracellular)
   Genes: Achl_1548
   KEGG R01280

Genes: Achl_4547, Achl_0347, Achl_2208, Achl_4576, Achl_1872, Achl_1892, Achl_2758, Achl_3307, Achl_0446, Achl_2206, Achl_2367, Achl_2205, Achl_1548, Achl_0275, Achl_0174, Achl_1404